Drug metabolism in Salmonella enterica subsp enterica serovar Typhimurium str 4 74
Subsystem of AGORA2 Salmonella enterica subsp enterica serovar Typhimurium str 4 74, a genome-scale metabolic model of Salmonella enterica subsp enterica serovar Typhimurium str 4 74, version 2.01. It holds 11 reactions and 2 genes.

1. 5-aminosalicylic acid acetylation
   5-Aminosalicylic Acid (Mesalamine) + Acetyl-CoA -> N-Acetyl-5-Aminosalicylic Acid + Coenzyme A  (cytosol)
   Genes: 909946.3.1633_48.peg

2. Chloramphenicol Microbiota nitroreduction, periplasmatic
   Chloramphenicol [periplasm] + proton [cytosol] + Nicotinamide adenine dinucleotide phosphate - reduced [cytosol] <-> Water [cytosol] + Nicotinamide adenine dinucleotide phosphate [cytosol] + Nitrosochloramphenicol [periplasm]

3. Cytochrome Cbb3 oxidase (Ubiquinol), periplasmatic
   4 proton [cytosol] + 0.5 O2 [cytosol] + Ubiquinol-8 [cytosol] -> Water [cytosol] + 4 proton [periplasm] + Ubiquinone-8 [cytosol]

4. Clonazepam Microbiota nitroreduction, periplasmatic
   Clonazepam [periplasm] + 3 proton [cytosol] + 3 Nicotinamide adenine dinucleotide phosphate - reduced [cytosol] <-> 7-Aminoclonazepam [periplasm] + 2 Water [cytosol] + 3 Nicotinamide adenine dinucleotide phosphate [cytosol]

5. Cytosine Deaminase (5-Fluorocytosine)
   5-Fluorocytosine + Water + proton -> 5-Fluorouracil + Ammonium  (cytosol)
   Genes: 909946.3.3579.peg

6. H+/K+ Gastric/Non-Gastric P-ATPase And ABC ATPase, periplasmatic, EC 3.6.3.10, 3.6.3.12
   ATP [cytosol] + Water [cytosol] + potassium [periplasm] -> ADP [cytosol] + proton [periplasm] + potassium [cytosol] + hydrogenphosphate [cytosol]

7. 5-aminosalicylic acid acetylation
   Acetyl-CoA + Isoniazid <-> N-Acetylisoniazid + Coenzyme A  (cytosol)
   Genes: 909946.3.1633_48.peg

8. Nitrazepam Microbiota nitroreduction, periplasmatic
   3 proton [periplasm] + 3 Nicotinamide adenine dinucleotide phosphate - reduced [cytosol] + Nitrazepam, Benzalin, Neozepam [periplasm] <-> 7-Amino Nitrozepam [periplasm] + 2 Water [periplasm] + 3 Nicotinamide adenine dinucleotide phosphate [cytosol]

9. Selenate reductase (2-demethylmenaquinone), periplasmatic
   2-Demethylmenaquinol 8 [cytosol] + selenate [periplasm] -> 2-Demethylmenaquinone 8 [cytosol] + Water [periplasm] + selenite [periplasm]

10. Selenate reductase (Menaquinol), periplasmatic
   Menaquinol 8 [cytosol] + selenate [periplasm] -> Water [periplasm] + Menaquinone 8 [cytosol] + selenite [periplasm]

11. NAD(P) transhydrogenase, periplasmatic, EC 1.6.1.1
   2 proton [periplasm] + Nicotinamide adenine dinucleotide - reduced [cytosol] + Nicotinamide adenine dinucleotide phosphate [cytosol] -> 2 proton [cytosol] + Nicotinamide adenine dinucleotide [cytosol] + Nicotinamide adenine dinucleotide phosphate - reduced [cytosol]